AGORA2 Coprococcus sp HPP0048: Ubiquinone and other terpenoid-quinone biosynthesis
Organism: Coprococcus sp HPP0048
12 reactions.

- 4-hydroxybenzoate + all-trans-Octaprenyl diphosphate -> 3-Octaprenyl-4-hydroxybenzoate + Diphosphate in the cytosol. Hydroxybenzoate octaprenyltransferase (EC 2.5.1.39), no gene assigned.
- 3-Octaprenyl-4-hydroxybenzoate + H+ -> 2-Octaprenylphenol + CO2 in the cytosol. Octaprenyl-hydroxybenzoate decarboxylase (EC 4.1.1.-), no gene assigned.
- 2-Octaprenylphenol + 2 ATP + 3 H2O + NAD+ -> 2-Octaprenyl-6-hydroxyphenol + 2 ADP + 3 H+ + NADH + 2 phosphate in the cytosol. 2-Octaprenylphenol hydroxylase (anaerobic), no gene assigned.
- 2-Octaprenyl-6-hydroxyphenol + S-Adenosyl-L-methionine -> 2-Octaprenyl-6-methoxyphenol + S-Adenosyl-L-homocysteine + H+ in the cytosol. 2-octaprenyl-6-hydroxyphenol methylase (EC 2.1.1.222, 2.1.1.64), no gene assigned.
- 2-Octaprenyl-6-methoxyphenol + 2 ATP + 3 H2O + NAD+ -> 2-Octaprenyl-6-methoxy-1,4-benzoquinol + 2 ADP + 3 H+ + NADH + 2 phosphate in the cytosol. 2-octaprenyl-6-methoxyphenol hydroxylase (anaerobic) (EC 1.14.13.-), no gene assigned.
- 2-Octaprenyl-6-methoxy-1,4-benzoquinol + S-Adenosyl-L-methionine -> 2-Octaprenyl-3-methyl-6-methoxy- 1,4-benzoquinol + S-Adenosyl-L-homocysteine + H+ in the cytosol. 2-Octaprenyl-6-methoxy-benzoquinol methylase (EC 2.1.1.201), no gene assigned.
- 2-Octaprenyl-3-methyl-6-methoxy- 1,4-benzoquinol + 2 ATP + 3 H2O + NAD+ -> 2-Octaprenyl-3-methyl-5-hydroxy-6-methoxy-1,4-benzoquinol + 2 ADP + 3 H+ + NADH + 2 phosphate in the cytosol. 2-Octaprenyl-3-methyl-6-methoxy-1,4-benzoquinol hydroxylase (anaerobic) (EC 1.14.13.-), no gene assigned.
- 2-Octaprenyl-3-methyl-5-hydroxy-6-methoxy-1,4-benzoquinol + S-Adenosyl-L-methionine -> S-Adenosyl-L-homocysteine + H+ + Ubiquinol-8 in the cytosol. 3-Dimethylubiquinonol 3-methyltransferase (EC 2.1.1.64), no gene assigned.
- S-Adenosyl-L-homocysteine + H+ + Menaquinone 7 -> 2-Demethylmenaquinone 7 + S-Adenosyl-L-methionine in the cytosol. S-adenosylmethione:2-demthylmenaquinone methyltransferase (menaquinone 7), reversed (EC 2.1.1.163), no gene assigned.
- 2-Demethylmenaquinone 7 + CO2 + NADH + Diphosphate -> 1,4-Dihydroxy-2-naphthoate + all-trans-Heptaprenyl diphosphate + NAD+ in the cytosol. 1,4-dihydroxy-2-naphthoate polyprenyltransferase (EC 2.5.1.74), no gene assigned.
- 1,4-Dihydroxy-2-naphthoate + H+ + all-trans-Octaprenyl diphosphate -> 2-Demethylmenaquinol 8 + CO2 + Diphosphate in the cytosol. 1,4-dihydroxy-2-naphthoate octaprenyltransferase (EC 2.5.1.74), no gene assigned.
- 2-Demethylmenaquinone 8 + S-Adenosyl-L-methionine -> S-Adenosyl-L-homocysteine + H+ + Menaquinone 8 in the cytosol. S-adenosylmethione:2-demthylmenaquinone methyltransferase (menaquinone 8), no gene assigned.